One subsystem of 2420313.3 (emmamglass/PATHGENN), a genome-scale metabolic model of Enterococcus sp. FDAARGOS_553: 8 reactions and 17 genes.
The model file names no subsystems; reactions are grouped by the subsystem or pathway that their identifiers have in BiGG, VMH, KEGG or MetaCyc, so a group may be only a fragment of its pathway.
The model names genes by KEGG entries, such as crn:CAR_c23550. These are probably homologs, not this organism's own genes.

- 4-Hydroxy-2-oxoglutarate <=> Pyruvate + Glyoxalate in the cytosol. 2-Keto-4-Hydroxyglutaric Aldolase (EC 4.1.3.16, 4.1.3.42), encoded by crn:CAR_c23550 or ega:AL523_11640 or egv:EGCR1_15045 or ciu:G4D55_00855 or ega:AL523_01440.
- NAD + Glycolate <=> NADH + Glyoxalate + H+ in the cytosol. Glycolate dehydrogenase (NAD) (EC 1.1.1.26, 1.1.1.29, 1.1.99.14), encoded by ecas:ECBG_00393 or tex:Teth514_1080.
- NADP + Glycolate <=> NADPH + Glyoxalate + H+ in the cytosol. Glyoxylate Reductase (Nadp+) (EC 1.1.1.26, 1.1.1.79), encoded by bpf:BpOF4_16080.
- 2-Phosphoglycolate + H2O => Glycolate + Phosphate in the cytosol. Phosphoglycolate Phosphatase, Glyoxysomal (EC 3.1.3.18), encoded by tdf:H9L22_16180 or ecas:ECBG_00001 or stc:str0217 or ruk:A4V00_10210.
- Ethylmalonyl-CoA <=> (2R)-ethylmalonyl-CoA in the cytosol. (2S)-ethylmalonyl-CoA epimerase (EC 5.1.99.1), encoded by ssob:DK181_08280.
- NAD + Glycine + Tetrahydrofolate <=> NADH + CO2 + NH3 + 5-10-Methylenetetrahydrofolate in the cytosol. Aminomethyltransferase (EC 1.4.4.2, 1.8.1.4, 2.1.2.10), encoded by ecas:ECBG_02371 or ecas:ECBG_02161.
- (R)-3-Hydroxybutanoyl-CoA <=> H2O + Crotonyl-CoA in the cytosol. (3R)-3-Hydroxybutanoyl-CoA hydro-lyase (EC 4.2.1.55), encoded by ecas:ECBG_00866.
- 2 H2O2 => 2 H2O + O2 in the cytosol. CAT (EC 1.11.1.21, 1.11.1.6), encoded by rsa:RSal33209_0845.

Subsystem: Glyoxylate and dicarboxylate metabolism